One subsystem of Marino_base (Unsaif/metabolic_modelling_advancements), a genome-scale metabolic model of an organism or community that the file does not name: 7 reactions and 3 genes.
The model file names no subsystems; reactions are grouped by the subsystem or pathway that their identifiers have in BiGG, VMH, KEGG or MetaCyc, so a group may be only a fragment of its pathway.

- (R)-2,3-Dihydroxy-3-methylpentanoate -> H2O + R 2 Oxo 3 methylpentanoate in the cytosol. Dihydroxy acid dehydratase  2 3 dihydroxy 3 methylpentanoate, no gene assigned.
- H2O + L-Isoleucine + NAD+ <-> H+ + NADH + Ammonium + R 2 Oxo 3 methylpentanoate in the cytosol. Isoleucine dehydrogenase (EC 1.4.1.20, 1.4.1.9), encoded by WP_041645444.1.
- L-Glutamate + 3-(Imidazol-4-yl)-2-oxopropyl phosphate -> 2-Oxoglutarate + H+ + L-Histidinol phosphate in the cytosol. Histidinol phosphate transaminase (EC 2.6.1.9), encoded by WP_014576791.1.
- Reduced thioredoxin + L methionine R oxide -> H2O + L-Methionine + Oxidized thioredoxin in the cytosol. L methionine R oxide reductase  trdrd, encoded by WP_014579068.1.
- Hydrogen peroxide + L-Methionine -> H2O + L methionine R oxide in the cytosol. L methionine R oxide  H2O2, encoded by WP_014579068.1.
- Hydrogen peroxide + L-Methionine -> H2O + L Methionine S oxide in the cytosol. L methionine S oxide reductase  H2O2, encoded by WP_014579068.1.
- Reduced thioredoxin + L Methionine S oxide -> H2O + L-Methionine + Oxidized thioredoxin in the cytosol. L methionine S oxide reductase  trdrd (EC 1.8.4.13, 1.8.4.14), encoded by WP_014579068.1.

Subsystem: Amino acids and related molecules